Methionine Metabolism in an organism or community that the file does not name
Subsystem of SRR9205939.asm1 (Gibbons-Lab/2021_microbiome_course_data), a genome-scale metabolic model of an organism or community that the file does not name. It holds 31 reactions and 20 genes.
The model file names no subsystems; reactions are grouped by the subsystem or pathway that their identifiers have in BiGG, VMH, KEGG or MetaCyc, so a group may be only a fragment of its pathway.

1. Acireductone dioxygenase (ARD_1), EC 1.13.11.54
   1,2-Dihydroxy-5-(methylthio)pent-1-en-3-one + O2 => 4-Methylthio-2-oxobutanoate + Formate + H+  (cytosol)

2. Methionine transaminase (ARAT), EC 2.6.1.5, 2.6.1.57
   4-Methylthio-2-oxobutanoate + L-Glutamate <=> 2-Oxoglutarate + H+ + L-Methionine  (cytosol)
   Genes: k141_28_26

3. Methionine adenosyltransferase (METAT), EC 2.5.1.6
   ATP + H2O + L-Methionine => S-Adenosyl-L-methionine + Phosphate + Diphosphate  (cytosol)
   Genes: k141_3_85

4. Cytosine 5 methyltransferase (CYTOM), EC 2.1.1.37
   S-Adenosyl-L-methionine + Cytosine <=> 5-Methylcytosine + S-Adenosyl-L-homocysteine + H+  (cytosol)
   Genes: k141_9_51

5. S-adenosylhomocysteine nucleosidase (AHCYSNS), EC 3.2.2.9
   S-Adenosyl-L-homocysteine + H2O => Adenine + S-Ribosyl-L-homocysteine  (cytosol)
   Genes: k141_36_46

6. S-ribosylhomocysteine cleavage enzyme (RHCCE), EC 4.4.1.21
   S-Ribosyl-L-homocysteine => 4,5-dihydroxy-2,3-pentanedione + L-Homocysteine  (cytosol)

7. Autoinducer-2 kinase (AI2K)
   ATP + 4,5-dihydroxy-2,3-pentanedione => ADP + (4S)-4-hydroxy-5-phosphonooxypentane-2,3-dione + H+  (cytosol)

8. Phospho-AI-2 isomerase (PAI2I)
   (4S)-4-hydroxy-5-phosphonooxypentane-2,3-dione => 3-hydroxy-5-phosphonooxypentane-2,4-dione  (cytosol)
   Genes: k141_46_108

9. 3-hydroxy-2,4-pentadione 5-phosphate thiolase (PAI2T)
   CoA + 3-hydroxy-5-phosphonooxypentane-2,4-dione => Acetyl-CoA + Dihydroxyacetone phosphate  (cytosol)
   Genes: k141_36_59

10. Homoserine O trans acetylase (HSERTA), EC 2.3.1.31
   Acetyl-CoA + L-Homoserine => O Acetyl L homoserine + CoA  (cytosol)
   Genes: k141_28_30 or k141_89_159

11. O acetylhomoserine  thiol  lyase (AHSERL), EC 2.5.1.49
   O Acetyl L homoserine + Methanethiol => Acetate + H+ + L-Methionine  (cytosol)
   Genes: k141_89_159 or (k141_47_31 and k141_89_159)

12. HCYSS2
   Acetate + H+ + L-Homocysteine + Sulfite + Oxidized thioredoxin => O Acetyl L homoserine + Reduced thioredoxin + Thiosulfate  (cytosol)
   Genes: k141_89_159

13. O acetylhomoserine  thiol  lyase (AHSERL2), EC 2.5.1.49
   O Acetyl L homoserine + Hydrogen sulfide => Acetate + H+ + L-Homocysteine  (cytosol)
   Genes: k141_89_159

14. Metb1 (rev) (METB1), EC 2.5.1.48
   O Acetyl L homoserine + L-Cysteine <=> Acetate + L-Cystathionine + H+  (cytosol)
   Genes: k141_89_159

15. Cystathionine g lyase (CYSTGL), EC 4.4.1.1
   L-Cystathionine + H2O => 2-Oxobutanoate + L-Cysteine + Ammonium  (cytosol)
   Genes: k141_23_34 or k141_89_159

16. O-succinylhomoserine lyase (L-cysteine) (SHSL1), EC 2.5.1.48
   L-Cysteine + O-Succinyl-L-homoserine => L-Cystathionine + H+ + Succinate  (cytosol)
   Genes: k141_23_34 or k141_89_159

17. Cystathionine b-lyase (CYSTL), EC 4.4.1.8
   L-Cystathionine + H2O => L-Homocysteine + Ammonium + Pyruvate  (cytosol)
   Genes: k141_23_33 or k141_23_34 or k141_37_90 or k141_89_159

18. Adenosylhomocysteinase (AHCi), EC 3.3.1.1
   S-Adenosyl-L-homocysteine + H2O <=> Adenosine + L-Homocysteine  (cytosol)
   Genes: k141_76_29

19. Cystathionine beta synthase (CYSTS), EC 4.2.1.22
   L-Homocysteine + L-Serine => L-Cystathionine + H2O  (cytosol)
   Genes: k141_47_31

20. Homocysteine S-methyltransferase (HCYSMT), EC 2.1.1.10
   S-Adenosyl-L-methionine + L-Homocysteine => S-Adenosyl-L-homocysteine + H+ + L-Methionine  (cytosol)
   Genes: k141_33_90 or k141_96_7

21. Methionine g lyase (METGL), EC 4.4.1.11
   H2O + L-Methionine => 2-Oxobutanoate + Methanethiol + Ammonium  (cytosol)
   Genes: k141_89_159

22. Methionine oxidation (spontaneous) (METOX1s)
   Hydrogen peroxide + L-Methionine => H2O + L-Methionine Sulfoxide  (cytosol)
   Genes: none (spontaneous)

23. L-methionine-S-oxide reductase (METSOXR1), EC 1.8.4.13, 1.8.4.14
   L-Methionine Sulfoxide + Reduced thioredoxin => H2O + L-Methionine + Oxidized thioredoxin  (cytosol)
   Genes: k141_19_51 or k141_33_71 or k141_59_75 or (k141_19_51 and k141_59_75) or (k141_19_51 and k141_87_118) or (k141_33_71 and k141_87_118)

24. Methionine oxidation 2 (spontaneous) (METOX2s)
   Hydrogen peroxide + L-Methionine => H2O + L-methionine-R-sulfoxide  (cytosol)
   Genes: none (spontaneous)

25. L-methionine-R-sulfoxide reductase (METSOXR2), EC 1.8.4.14
   L-methionine-R-sulfoxide + Reduced thioredoxin => H2O + L-Methionine + Oxidized thioredoxin  (cytosol)
   Genes: k141_19_51 or k141_33_71 or k141_59_75 or (k141_19_51 and k141_59_75) or (k141_19_51 and k141_87_118) or (k141_33_71 and k141_87_118)

26. MS_1
   L-Homocysteine + 5 Methyltetrahydropteroyltri L glutamate C25H36N8O12 <=> Tetrahydropteroyltri L glutamate C24H34N8O12 + L-Methionine  (cytosol)
   Genes: k141_12_7

27. Methionine synthase (METS), EC 2.1.1.13
   5-Methyltetrahydrofolate + L-Homocysteine => H+ + L-Methionine + 5,6,7,8-Tetrahydrofolate  (cytosol)
   Genes: k141_33_90

28. O succinylhomoserine lyase  H2S (SHSL2), EC 2.5.1.-, 2.5.1.48
   Hydrogen sulfide + O-Succinyl-L-homoserine <=> L-Homocysteine + Succinate + H+  (cytosol)
   Genes: k141_89_159

29. O-succinylhomoserine lyase (H2S) (SHSL2r), EC 2.5.1.-, 2.5.1.48
   Hydrogen sulfide + O-Succinyl-L-homoserine <=> H+ + L-Homocysteine + Succinate  (cytosol)
   Genes: k141_89_159

30. Homoserine O-succinyltransferase (HSST), EC 2.3.1.46
   L-Homoserine + Succinyl-CoA => CoA + O-Succinyl-L-homoserine  (cytosol)
   Genes: k141_28_30

31. O succinylhomoserine lyase  elimination   reversible (SHSL4r), EC 2.5.1.48, 4.2.99.9
   H2O + O-Succinyl-L-homoserine => 2-Oxobutanoate + H+ + Ammonium + Succinate  (cytosol)
   Genes: k141_89_159

Genes: k141_36_46, k141_76_29, k141_89_159, k141_47_31, k141_28_26, k141_23_34, k141_23_33, k141_37_90, k141_9_51, k141_33_90, k141_96_7, k141_28_30, k141_3_85, k141_19_51, k141_33_71, k141_59_75, k141_87_118, k141_12_7, k141_46_108, k141_36_59